One subsystem of unknown_taxon_SEED_model (freiburgermsu/CommScores), a genome-scale metabolic model of an organism or community that the file does not name: 19 reactions and 42 genes.
The model file names no subsystems; reactions are grouped by the subsystem or pathway that their identifiers have in BiGG, VMH, KEGG or MetaCyc, so a group may be only a fragment of its pathway.

1. N Acetylneuraminate pyruvate lyase N acetyl D mannosamine forming, EC 2.7.1.59, 4.1.3.3, 4.2.1.66
   Neu5Ac <-> Pyruvate + N-Acetyl-D-mannosamine  (cytosol)
   Genes: CF_S4_assembly.RAST.CDS.2976 or CF_S4_assembly.RAST.CDS.2976_mRNA

2. ATP:N-acyl-D-mannosamine 6-phosphotransferase, EC 2.7.1.60
   ATP + N-Acetyl-D-mannosamine -> ADP + H+ + N-Acetylmannosamine 6-phosphate  (cytosol)
   Genes: CF_S4_assembly.RAST.CDS.2979 or CF_S4_assembly.RAST.CDS.2979_mRNA

3. N-Acetyl-D-glucosamine 6-phosphate 2-epimerase, EC 5.1.3.9
   N-Acetyl-D-glucosamine 6-phosphate <-> N-Acetylmannosamine 6-phosphate  (cytosol)
   Genes: CF_S4_assembly.RAST.CDS.2978 or CF_S4_assembly.RAST.CDS.2978_mRNA

4. N acetylmuramate 6 phosphate hydro lyase N acetyl D glucosamine 6 phosphate forming, EC 4.2.1.126
   H2O + MurNAc 6-phosphate <-> H+ + D-Lactate + N-Acetyl-D-glucosamine 6-phosphate  (cytosol)
   Genes: CF_S4_assembly.RAST.CDS.3621

5. N-Acetyl-D-glucosamine-6-phosphate amidohydrolase, EC 3.5.1.25
   H2O + N-Acetyl-D-glucosamine 6-phosphate <-> Acetate + D-Glucosamine phosphate  (cytosol)
   Genes: CF_S4_assembly.RAST.CDS.1460 or CF_S4_assembly.RAST.CDS.1460_mRNA or CF_S4_assembly.RAST.CDS.293 or CF_S4_assembly.RAST.CDS.293_mRNA

6. D glucosamine 6 phosphate aminohydrolase ketol isomerizing, EC 3.5.99.6
   H2O + D-Glucosamine phosphate -> NH3 + D-fructose-6-phosphate  (cytosol)
   Genes: CF_S4_assembly.RAST.CDS.1123 or CF_S4_assembly.RAST.CDS.1123_mRNA or CF_S4_assembly.RAST.CDS.1461 or CF_S4_assembly.RAST.CDS.1461_mRNA or CF_S4_assembly.RAST.CDS.292 or CF_S4_assembly.RAST.CDS.292_mRNA

7. D-Glucosamine 1-phosphate 1,6-phosphomutase, EC 5.4.2.10
   D-Glucosamine1-phosphate <-> D-Glucosamine phosphate  (cytosol)
   Genes: CF_S4_assembly.RAST.CDS.3016 or CF_S4_assembly.RAST.CDS.3016_mRNA

8. UDP-N-acetylmuramate:NADP+ oxidoreductase, EC 1.1.1.158, 1.3.1.98
   NADP + UDP-MurNAc <-> NADPH + H+ + UDP-N-acetylglucosamine enolpyruvate  (cytosol)
   Genes: (CF_S4_assembly.RAST.CDS.4712 or CF_S4_assembly.RAST.CDS.4712_mRNA) or CF_S4_assembly.RAST.CDS.4712

9. chitobiose N acetylglucosaminohydrolase, EC 3.2.1.52
   H2O + Chitobiose -> 2 N-Acetyl-D-glucosamine  (cytosol)
   Genes: CF_S4_assembly.RAST.CDS.3544 or CF_S4_assembly.RAST.CDS.3544_mRNA or CF_S4_assembly.RAST.CDS.4620 or CF_S4_assembly.RAST.CDS.4620_mRNA

10. ATP:N-acetyl-D-glucosamine 6-phosphotransferase, EC 2.7.1.59
   ATP + N-Acetyl-D-glucosamine -> ADP + H+ + N-Acetyl-D-glucosamine 6-phosphate  (cytosol)
   Genes: CF_S4_assembly.RAST.CDS.243 or CF_S4_assembly.RAST.CDS.243_mRNA or CF_S4_assembly.RAST.CDS.4608 or CF_S4_assembly.RAST.CDS.4608_mRNA

11. rxn07473, EC 1.1.1.305
   NAD + UDPglucuronate -> NADH + CO2 + UDP-L-Ara4O  (cytosol)
   Genes: CF_S4_assembly.RAST.CDS.2089

12. rxn07474, EC 2.6.1.87, 2.6.1.92
   L-Glutamate + UDP-L-Ara4O <-> 2-Oxoglutarate + UDP-L-Ara4N  (cytosol)
   Genes: CF_S4_assembly.RAST.CDS.2087

13. rxn07475, EC 2.1.2.13
   10-Formyltetrahydrofolate + UDP-L-Ara4N <-> H+ + Tetrahydrofolate + UDP-L-Ara4FN  (cytosol)
   Genes: CF_S4_assembly.RAST.CDS.2089

14. Acetyl-CoA:D-glucosamine-1-phosphate N-acetyltransferase, EC 2.3.1.157
   Acetyl-CoA + D-Glucosamine1-phosphate -> CoA + H+ + N-Acetyl-D-glucosamine1-phosphate  (cytosol)
   Genes: CF_S4_assembly.RAST.CDS.4386 and CF_S4_assembly.RAST.CDS.4386

15. UTP:N-acetyl-alpha-D-glucosamine-1-phosphate uridylyltransferase, EC 2.7.7.23
   UTP + N-Acetyl-D-glucosamine1-phosphate -> PPi + UDP-N-acetylglucosamine  (cytosol)
   Genes: CF_S4_assembly.RAST.CDS.4386 and CF_S4_assembly.RAST.CDS.4386

16. UDP-N-acetyl-D-glucosamine 2-epimerase, EC 3.2.1.183, 5.1.3.14
   H2O + UDP-N-acetylglucosamine -> UDP + N-Acetyl-D-mannosamine  (cytosol)
   Genes: CF_S4_assembly.RAST.CDS.2621 or CF_S4_assembly.RAST.CDS.2621_mRNA or CF_S4_assembly.RAST.CDS.2622 or CF_S4_assembly.RAST.CDS.2622_mRNA or CF_S4_assembly.RAST.CDS.3967 or CF_S4_assembly.RAST.CDS.3967_mRNA

17. UDP-N-acetyl-D-glucosamine 2-epimerase, EC 5.1.3.14
   UDP-N-acetylglucosamine <-> UDP-N-acetyl-D-mannosamine  (cytosol)
   Genes: CF_S4_assembly.RAST.CDS.2621 or CF_S4_assembly.RAST.CDS.2621_mRNA or CF_S4_assembly.RAST.CDS.2622 or CF_S4_assembly.RAST.CDS.2622_mRNA or CF_S4_assembly.RAST.CDS.3967 or CF_S4_assembly.RAST.CDS.3967_mRNA

18. UDP-N-acetyl-D-mannosamine:NAD+ 1-oxidoreductase, EC 1.1.1.-, 1.1.1.336
   H2O + 2 NAD + UDP-N-acetyl-D-mannosamine <-> 2 NADH + 3 H+ + UDP-N-acetyl-D-mannosaminouronate  (cytosol)
   Genes: (CF_S4_assembly.RAST.CDS.3968 or CF_S4_assembly.RAST.CDS.3968_mRNA) or CF_S4_assembly.RAST.CDS.3968

19. Phosphoenolpyruvate UDP N acetyl D glucosamine 1 carboxyvinyl transferase, EC 2.5.1.7
   UDP-N-acetylglucosamine + Phosphoenolpyruvate -> Phosphate + UDP-N-acetylglucosamine enolpyruvate  (cytosol)
   Genes: CF_S4_assembly.RAST.CDS.3003 or CF_S4_assembly.RAST.CDS.3003_mRNA

Genes: CF_S4_assembly.RAST.CDS.2976, CF_S4_assembly.RAST.CDS.2976_mRNA, CF_S4_assembly.RAST.CDS.2087, CF_S4_assembly.RAST.CDS.2621, CF_S4_assembly.RAST.CDS.2621_mRNA, CF_S4_assembly.RAST.CDS.2622, CF_S4_assembly.RAST.CDS.2622_mRNA, CF_S4_assembly.RAST.CDS.3967, CF_S4_assembly.RAST.CDS.3967_mRNA, CF_S4_assembly.RAST.CDS.1460, CF_S4_assembly.RAST.CDS.1460_mRNA, CF_S4_assembly.RAST.CDS.293, CF_S4_assembly.RAST.CDS.293_mRNA, CF_S4_assembly.RAST.CDS.3621, CF_S4_assembly.RAST.CDS.3968, CF_S4_assembly.RAST.CDS.3968_mRNA, CF_S4_assembly.RAST.CDS.2979, CF_S4_assembly.RAST.CDS.2979_mRNA, CF_S4_assembly.RAST.CDS.1123, CF_S4_assembly.RAST.CDS.1123_mRNA, CF_S4_assembly.RAST.CDS.1461, CF_S4_assembly.RAST.CDS.1461_mRNA, CF_S4_assembly.RAST.CDS.292, CF_S4_assembly.RAST.CDS.292_mRNA, CF_S4_assembly.RAST.CDS.2978, CF_S4_assembly.RAST.CDS.2978_mRNA, CF_S4_assembly.RAST.CDS.4712, CF_S4_assembly.RAST.CDS.4712_mRNA, CF_S4_assembly.RAST.CDS.3003, CF_S4_assembly.RAST.CDS.3003_mRNA, CF_S4_assembly.RAST.CDS.3544, CF_S4_assembly.RAST.CDS.3544_mRNA, CF_S4_assembly.RAST.CDS.4620, CF_S4_assembly.RAST.CDS.4620_mRNA, CF_S4_assembly.RAST.CDS.2089, CF_S4_assembly.RAST.CDS.4386, CF_S4_assembly.RAST.CDS.243, CF_S4_assembly.RAST.CDS.243_mRNA, CF_S4_assembly.RAST.CDS.4608, CF_S4_assembly.RAST.CDS.4608_mRNA, CF_S4_assembly.RAST.CDS.3016, CF_S4_assembly.RAST.CDS.3016_mRNA

Subsystem: Amino sugar and nucleotide sugar metabolism